One subsystem of Path2Models BMID000000140338, a genome-scale metabolic model of Flexistipes sinusarabici (strain DSM 4947 / MAS 10): 4 reactions and 7 genes.
The model assigns no subsystems; reactions are grouped by the KEGG pathway of their KEGG reaction, so a group may be only a fragment of its pathway. Arrows are two-way because the pipeline did not curate directions.

1. L-Alanine:NAD+ oxidoreductase (deaminating), EC 1.4.1.1
   H2O + L-alanine zwitterion + NAD(+) <-> H(+) + NADH(2-) + NH4(+) + pyruvate  (intracellular)
   Genes: Flexsi_2251

2. L-glutamate:NAD+ oxidoreductase (deaminating), EC 1.4.1.2, 1.4.1.3, 1.4.1.4
   H2O + NAD(+) + L-glutamate <-> H(+) + NADH(2-) + NH4(+) + 2-oxoglutarate  (intracellular)
   Genes: Flexsi_1557 or Flexsi_1316 or Flexsi_2200 or Flexsi_2202

3. acetyl-CoA:phosphate acetyltransferase, EC 2.3.1.8
   CoA + acetyl phosphate(2-) <-> acetyl-CoA(4-) + phosphate  (intracellular)
   Genes: Flexsi_0239

4. ATP:acetate phosphotransferase, EC 2.7.2.1, 2.7.2.15
   acetyl phosphate(2-) + ADP <-> acetate + ATP  (intracellular)
   Genes: Flexsi_0240

Genes: Flexsi_2251, Flexsi_1557, Flexsi_1316, Flexsi_2200, Flexsi_2202, Flexsi_0239, Flexsi_0240

Subsystem: Taurine and hypotaurine metabolism